One subsystem of vh2_transposed_filled_constrained (YahyaFarooqi/AntiGEM), a genome-scale metabolic model of Bacillus subtilis subsp. subtilis str. 168: 3 reactions and 4 genes.
The model file names no subsystems; reactions are grouped by the subsystem or pathway that their identifiers have in BiGG, VMH, KEGG or MetaCyc, so a group may be only a fragment of its pathway.

1. 2-oxoisovalerate dehydrogenase (acylating; 4-methyl-2-oxopentaoate), EC 1.2.1.25
   4-Methyl-2-oxopentanoate + CoA + NAD+ <=> CO2 + Isovaleryl-CoA + NADH  (cytosol)
   Genes: bkdAA and bkdAB and bkdB and lpdV

2. 2-oxoisovalerate dehydrogenase (acylating; 3-methyl-2-oxobutanoate), EC 1.2.1.25
   3-Methyl-2-oxobutanoate + CoA + NAD+ => CO2 + Isobutyryl-CoA + NADH  (cytosol)
   Genes: bkdAA and bkdAB and bkdB and lpdV

3. 2-oxoisovalerate dehydrogenase (acylating; 3-methyl-2-oxopentanoate), EC 1.2.1.25
   (S)-3-Methyl-2-oxopentanoate + CoA + NAD+ => 2-Methylbutanoyl-CoA + CO2 + NADH  (cytosol)
   Genes: bkdAA and bkdAB and bkdB and lpdV

Subsystem: Valine, leucine and isoleucine degradation